KBase model GCF_000832905.1: Glutathione metabolism
Organism: Heyndrickxia coagulans DSM 1 = ATCC 7050
3 reactions and 5 genes.
The model file names no subsystems; reactions are grouped by the subsystem or pathway that their identifiers have in BiGG, VMH, KEGG or MetaCyc, so a group may be only a fragment of its pathway.

1. Glutathione:hydrogen-peroxide oxidoreductase (rxn00205_c0), EC 1.11.1.9
   H2O2 + 2 GSH => 2 H2O + Oxidized glutathione  (cytosol)
   Genes: BF29_RS08380
   KEGG R00274

2. glutathione gamma-glutamylaminopeptidase (rxn00350_c0), EC 2.3.2.2, 3.4.19.13
   H2O + GSH <=> L-Glutamate + Cys-Gly  (cytosol)
   Genes: BF29_RS15535
   KEGG R00494

3. L-cysteinylglycine dipeptidase (rxn00650_c0), EC 3.4.11.1, 3.4.11.2, 3.4.11.23
   H2O + Cys-Gly <=> Glycine + L-Cysteine  (cytosol)
   Genes: (map and map) or BF29_RS06335 or BF29_RS03625
   KEGG R00899